One subsystem of 1496.5986.PATRIC.KEGGprot.bhi (csbl/cdifficile_diet_interactions), a genome-scale metabolic model of an organism or community that the file does not name: 16 reactions and 38 genes.
The model file names no subsystems; reactions are grouped by the subsystem or pathway that their identifiers have in BiGG, VMH, KEGG or MetaCyc, so a group may be only a fragment of its pathway.
Identifiers like theu:HPC62_18380 are KEGG genes, often of other species, which seem to stand in for this genome's matching genes.

- Amylose + Glucose-1-phosphate ⇌ Starch + Phosphate in the cytosol. 1,4-alpha-D-Glucan:orthophosphate alpha-D-glucosyltransferase (EC 2.4.1.1), encoded by theu:HPC62_18380 or pdc:CDIF630_01005.
- beta-D-Glucose 1-phosphate ⇌ beta-D-Glucose 6-phosphate in the cytosol. beta-D-Glucose 1-phosphate 1,6-phosphomutase (EC 5.4.2.6), encoded by cdc:CD196_2925 or cbe:Cbei_1772 or cdf:CD630_21890.
- Sucrose + Protein N-pros-phosphohistidine ⇌ 6-Phosphosucrose + Protein histidine in the cytosol. R06212 (EC 2.7.1.69), encoded by cdf:CD630_04690 or rum:CK1_30570 or cac:CA_C0423 or ljh:LJP_1694c or wjo:FOL01_1160 or lack:FLP15_11705 or arf:AR1Y2_1023.
- H2O + 6-Phosphosucrose ⇌ D-glucose-6-phosphate + D-Fructose in the cytosol. Beta-Fructofuranosidase (EC 3.2.1.26), encoded by bcoh:BC6307_05690.
- TRHL + Protein N-pros-phosphohistidine ⇌ Trehalose 6-phosphate + Protein histidine in the cytosol. rxn11965 (EC 2.7.1.69), encoded by rto:RTO_30100 or pdc:CDIF630_03341 or cpas:Clopa_0496 or cdf:CD630_30270 or cdf:CD630_31030 or cdc:CD196_2357.
- Trehalose 6-phosphate + H2O ⇌ ALPHA-D-GLUCOSE + 6-O-phosphonato-alpha-D-glucopyranose in the cytosol. Alpha,Alpha-Trehalose-6-Phosphate Phosphoglucohydrolase (EC 3.2.1.122), encoded by cdf:CD630_25090 or cdf:CD630_30910 or pdc:CDIF630_01494 or cdf:CD630_30600 or cdf:CD630_08640 or elp:P12B_c3817.
- beta-D-Glucose 1-phosphate + ALPHA-D-GLUCOSE → TRHL + Phosphate in the cytosol. Alpha,Alpha-Trehalose:Orthophosphate Beta-D-Glucosyltransferase (EC 2.4.1.64), encoded by cdf:CD630_31290.
- maltose-6-phosphate + H2O ⇌ 6-O-phosphonato-alpha-D-glucopyranose + ALPHA-D-GLUCOSE in the cytosol. Maltose-6'-phosphate 6-phosphoglucohydrolase (EC 3.2.1.122), encoded by cdf:CD630_25090 or pdc:CDIF630_01494 or cdf:CD630_30600 or cdf:CD630_08640 or elp:P12B_c3817.
- beta-D-Glucose 1-phosphate + ALPHA-D-GLUCOSE → Maltose + Phosphate in the cytosol. Maltose:phosphate 1-beta-D-glucosyltransferase (EC 2.4.1.8), encoded by cdf:CD630_21880.
- Maltose + Protein N-pros-phosphohistidine ⇌ maltose-6-phosphate + Protein histidine in the cytosol. Protein-N(pai)-phosphohistidine:sugar N(pai)-phosphotransferase (EC 2.7.1.69), encoded by rto:RTO_30100 or cdf:CD630_25100 or pdc:CDIF630_03341 or cdf:CD630_30610 or cdf:CD630_30270 or cdf:CD630_31030 or cdf:CD630_13360 or cdc:CD196_2357 or cdf:CD630_30300.
- H2O + Maltose ⇌ 2 ALPHA-D-GLUCOSE in the cytosol. maltose glucohydrolase (EC 3.2.1.20), encoded by bif:N288_07385 or cdf:CD630_04680.
- H2O + Sucrose ⇌ ALPHA-D-GLUCOSE + FRUCTOSE in the cytosol. R06088 (EC 3.2.1.20, 3.2.1.26, 3.2.1.48), encoded by bif:N288_07385 or bcoh:BC6307_05690 or cdf:CD630_04680.
- FRUCTOSE + ATP ⇌ ADP + H+ + 6-O-phosphonato-beta-D-fructofuranose in the cytosol. Hexokinase (EC 2.7.1.1, 2.7.1.4), encoded by cdf:CD630_18060.
- ATP + Glucose-1-phosphate → ADPglucose + PPi in the cytosol. Adenosine Diphosphate Glucose Pyrophosphorylase (EC 2.7.7.27), encoded by cdf:CD630_08830 or cdf:CD630_08820.
- D-Glucoside + H2O ⇌ ROH + D-Glucose in the cytosol. D-Glucoside glucohydrolase (EC 3.2.1.21), encoded by noa:BKM31_32915 or now:GBF35_11770.
- CELB + H2O ⇌ 2 beta-D-Glucose in the cytosol. Cellobiose Glucohydrolase (EC 3.2.1.21), encoded by noa:BKM31_32915 or now:GBF35_11770.

Subsystem: Starch and sucrose metabolism